One subsystem of gapseq_com (YunliEricHsieh/IMIC), a genome-scale metabolic model of an organism or community that the file does not name: 8 reactions and 10 genes.
The model file names no subsystems; reactions are grouped by the subsystem or pathway that their identifiers have in BiGG, VMH, KEGG or MetaCyc, so a group may be only a fragment of its pathway.

reaction | equation | compartment | EC | gene rule | PMID
chitobiose N-acetylglucosaminohydrolase | Chitobiose-c0 + H2O-c0 => 2 N-Acetyl-D-glucosamine-c0 | c 8 | - | HLX50_20130 | -
beta-D-Galactosyl-1,4-beta-D-glucosylceramide N-acetylhexosaminohydrolase | H2O-c0 + GA2-c0 => N-Acetyl-D-chondrosamine-c0 + LacCer-c0 | c 8 | - | HLX50_08110 | -
Trihexosylceramide N-acetylhexosaminohydrolase | H2O-c0 + Globoside-c0 => N-Acetyl-D-chondrosamine-c0 + Trihexosylceramide-c0 | c 8 | - | HLX50_09775 or HLX50_11705 or HLX50_18945 | -
N-Acetyl-D-galactosaminyl-(N-acetylneuraminyl)-D-galactosyl-D- glucosylceramide N-acetylhexosaminohydrolase | H2O-c0 + GM2-c0 => N-Acetyl-D-chondrosamine-c0 + GM3-c0 | c 8 | - | - | -
chitobiose N-acetylglucosaminohydrolase | Chitobiose-c0 + H2O-c0 => 2 N-Acetyl-beta-D-glucosamine-c0 | c 8 | - | HLX50_12035 | -
beta-D-Galactosyl-1,4-beta-D-glucosylceramide N-acetylhexosaminohydrolase | H2O-c0 + GA2-c0 => N-Acetyl-beta-D-galactosamine-c0 + LacCer-c0 | c 8 | - | HLX50_20655 | -
Trihexosylceramide N-acetylhexosaminohydrolase | H2O-c0 + Globoside-c0 => N-Acetyl-beta-D-galactosamine-c0 + Trihexosylceramide-c0 | c 8 | - | HLX50_03305 or HLX50_10805 | -
N-Acetyl-D-galactosaminyl-(N-acetylneuraminyl)-D-galactosyl-D- glucosylceramide N-acetylhexosaminohydrolase | H2O-c0 + GM2-c0 => N-Acetyl-beta-D-galactosamine-c0 + GM3-c0 | c 8 | - | HLX50_09710 | -

Subsystem: chitin degradation III (Serratia)